Microbial metabolism in diverse environments - Candidatus Bipolaricaulis anaerobius
KEGG pathway bana01120
Organism: Candidatus Bipolaricaulis anaerobius (Prokaryotes > Bacteria > Bacteria incertae sedis > Bipolaricaulis)
Derived from the reference map by orthology, which does not show that the pathway is active here.
Class: Pathway map

## Pentose phosphate pathway, non-oxidative phase, fructose-6P => ribose-5P (module M00007, complete in this genome)
1. D-Fructose 6-phosphate + D-Glyceraldehyde 3-phosphate <=> D-Erythrose 4-phosphate + D-Xylulose 5-phosphate (R01067, EC 2.2.1.1). Catalysed by transketolase: tktB (BARAN1_0420).
2. D-Erythrose 4-phosphate + D-Fructose 6-phosphate <=> Sedoheptulose 7-phosphate + D-Glyceraldehyde 3-phosphate. Sedoheptulose 7-phosphate + D-Glyceraldehyde 3-phosphate <=> D-Erythrose 4-phosphate + D-Fructose 6-phosphate (R08575, EC 2.2.1.2). Catalysed by transaldolase: tal (BARAN1_0362).
3. Sedoheptulose 7-phosphate + D-Glyceraldehyde 3-phosphate <=> D-Ribose 5-phosphate + D-Xylulose 5-phosphate (R01641, EC 2.2.1.1). Catalysed by transketolase: tktB.
4. D-Xylulose 5-phosphate <=> D-Ribulose 5-phosphate. D-Ribulose 5-phosphate <=> D-Xylulose 5-phosphate (R01529, EC 5.1.3.1). Catalysed by ribulose-phosphate 3-epimerase: rpe (BARAN1_0291).
5. D-Ribulose 5-phosphate <=> D-Ribose 5-phosphate. D-Ribose 5-phosphate <=> D-Ribulose 5-phosphate (R01056, EC 5.3.1.6). Catalysed by ribose 5-phosphate isomerase A: rpiA (BARAN1_0095).

## Reductive pentose phosphate cycle (Calvin cycle) (module M00165, partly present)
1. CO2 + D-Ribulose 1,5-bisphosphate <=> 3-Phospho-D-glycerate. Reaction R00024. No gene is listed for this step.
2. 3-Phospho-D-glycerate <=> 3-Phospho-D-glyceroyl phosphate. Reaction R01512. No gene is listed for this step.
3. 3-Phospho-D-glyceroyl phosphate <=> D-Glyceraldehyde 3-phosphate. D-Glyceraldehyde 3-phosphate + Orthophosphate + NAD+ <=> 3-Phospho-D-glyceroyl phosphate + NADH + H+ (R01061, EC 1.2.1.12). Catalysed by glyceraldehyde 3-phosphate dehydrogenase (phosphorylating): gap (BARAN1_0962).
4. D-Glyceraldehyde 3-phosphate <=> Glycerone phosphate (R01015, EC 5.3.1.1). Catalysed by triosephosphate isomerase (TIM): tpiA (BARAN1_0864).
5. D-Glyceraldehyde 3-phosphate + Glycerone phosphate <=> D-Fructose 1,6-bisphosphate. D-Fructose 1,6-bisphosphate <=> Glycerone phosphate + D-Glyceraldehyde 3-phosphate (R01068, EC 4.1.2.13). Catalysed by fructose 1,6-bisphosphate aldolase/phosphatase: fbp (BARAN1_0197); fructose-bisphosphate aldolase, class II: fba (BARAN1_0978).
6. D-Fructose 1,6-bisphosphate <=> D-Fructose 6-phosphate. D-Fructose 1,6-bisphosphate + H2O <=> D-Fructose 6-phosphate + Orthophosphate (R00762, EC 3.1.3.11). Catalysed by fructose 1,6-bisphosphate aldolase/phosphatase: fbp; fructose-1,6-bisphosphatase II: glpX (BARAN1_0121).
7. D-Fructose 6-phosphate + D-Glyceraldehyde 3-phosphate <=> D-Erythrose 4-phosphate + D-Xylulose 5-phosphate. Reaction R01067 (tktB), as in step 1 of module M00007.
8. D-Erythrose 4-phosphate + Glycerone phosphate <=> Sedoheptulose 1,7-bisphosphate. Sedoheptulose 1,7-bisphosphate <=> Glycerone phosphate + D-Erythrose 4-phosphate (R01829, EC 4.1.2.13). Catalysed by fructose-bisphosphate aldolase, class II: fba.
9. From the product of step 7: D-Erythrose 4-phosphate + D-Fructose 6-phosphate <=> Sedoheptulose 7-phosphate + D-Glyceraldehyde 3-phosphate. Reaction R08575 (tal), as in step 2 of module M00007.
10. From the product of step 8: Sedoheptulose 1,7-bisphosphate <=> Sedoheptulose 7-phosphate. Reaction R01845. No gene is listed for this step.
11. Sedoheptulose 7-phosphate + D-Glyceraldehyde 3-phosphate <=> D-Ribose 5-phosphate + D-Xylulose 5-phosphate. Reaction R01641 (tktB), as in step 3 of module M00007.
12. D-Ribose 5-phosphate <=> D-Ribulose 5-phosphate. Reaction R01056 (rpiA), as in step 5 of module M00007.
13. From the product of step 11: D-Xylulose 5-phosphate <=> D-Ribulose 5-phosphate. Reaction R01529 (rpe), as in step 4 of module M00007.
14. D-Ribulose 5-phosphate <=> D-Ribulose 1,5-bisphosphate. Reaction R01523. No gene is listed for this step.

## Reductive citrate cycle (Arnon-Buchanan cycle) (module M00173, partly present)
1. Acetyl-CoA <=> Pyruvate. 2 Reduced ferredoxin + Acetyl-CoA + CO2 + 2 H+ <=> 2 Oxidized ferredoxin + Pyruvate + CoA (R01196, EC 1.2.7.1, 1.2.7.11). Catalysed by pyruvate ferredoxin oxidoreductase alpha subunit: porA (BARAN1_1210); pyruvate ferredoxin oxidoreductase beta subunit: porB (BARAN1_1211); pyruvate ferredoxin oxidoreductase delta subunit: porD (BARAN1_1209); 2-oxoglutarate/2-oxoacid ferredoxin oxidoreductase subunit alpha: korA (BARAN1_0328), BARAN1_0522, vorB (BARAN1_1230); 2-oxoglutarate/2-oxoacid ferredoxin oxidoreductase subunit beta: korB (BARAN1_0327), korB (BARAN1_0523), vorA (BARAN1_1229).
2. Pyruvate <=> Phosphoenolpyruvate. ATP + Pyruvate + Orthophosphate <=> AMP + Phosphoenolpyruvate + Diphosphate (R00206, EC 2.7.9.1). Catalysed by pyruvate, orthophosphate dikinase: ppdK (BARAN1_0988).
3. Phosphoenolpyruvate <=> Oxaloacetate. Reaction R00345. No gene is listed for this step.
4. Oxaloacetate <=> (S)-Malate. Reaction R00342. No gene is listed for this step.
5. (S)-Malate <=> Fumarate. Reaction R01082. No gene is listed for this step.
6. Fumarate <=> Succinate. Reaction R02164 or R00402. No gene is listed for this step.
7. Succinate <=> Succinyl-CoA. ATP + Succinate + CoA <=> ADP + Orthophosphate + Succinyl-CoA (R00405, EC 6.2.1.5). Catalysed by succinyl-CoA synthetase alpha subunit: sucD (BARAN1_0452); succinyl-CoA synthetase beta subunit: sucC (BARAN1_1034).
8. Succinyl-CoA <=> 2-Oxoglutarate. 2 Reduced ferredoxin + Succinyl-CoA + CO2 + 2 H+ <=> 2 Oxidized ferredoxin + 2-Oxoglutarate + CoA (R01197, EC 1.2.7.11, 1.2.7.3). Catalysed by 2-oxoglutarate/2-oxoacid ferredoxin oxidoreductase subunit alpha: korA, BARAN1_0522, vorB; 2-oxoglutarate/2-oxoacid ferredoxin oxidoreductase subunit beta: korB, vorA; 2-oxoglutarate ferredoxin oxidoreductase subunit delta: BARAN1_0329, vorD (BARAN1_1231); 2-oxoglutarate ferredoxin oxidoreductase subunit gamma: korC (BARAN1_0339), vorC (BARAN1_1228).
9. 2-Oxoglutarate <=> Isocitrate. Isocitrate + NADP+ <=> 2-Oxoglutarate + CO2 + NADPH + H+ (R00267, EC 1.1.1.42). Catalysed by isocitrate dehydrogenase: icd (BARAN1_0734).
10. Isocitrate <=> cis-Aconitate. Isocitrate <=> cis-Aconitate + H2O (R01900, EC 4.2.1.3). Catalysed by aconitate hydratase: aco (BARAN1_0732).
11. cis-Aconitate <=> Citrate. Citrate <=> cis-Aconitate + H2O (R01325, EC 4.2.1.3). Catalysed by aconitate hydratase: aco.
12. Citrate <=> (3S)-Citryl-CoA. Reaction R01322. No gene is listed for this step.
13. (3S)-Citryl-CoA <=> Oxaloacetate + Acetyl-CoA. Reaction R00354. No gene is listed for this step.
* Alternative to steps 12-13: Citrate <=> Acetyl-CoA. ATP + Citrate + CoA <=> ADP + Orthophosphate + Acetyl-CoA + Oxaloacetate (R00352, EC 2.3.3.8). Catalysed by ATP citrate (pro-S)-lyase: aclA (BARAN1_0736); ATP-citrate lyase beta-subunit: aclB (BARAN1_0735).

## Pentose phosphate pathway (Pentose phosphate cycle) (module M00004, partly present)
1. beta-D-Glucose 6-phosphate <=> D-Glucono-1,5-lactone 6-phosphate. Reaction R02736 or R10907. No gene is listed for this step.
2. D-Glucono-1,5-lactone 6-phosphate <=> 6-Phospho-D-gluconate. Reaction R02035. No gene is listed for this step.
3. 6-Phospho-D-gluconate <=> D-Ribulose 5-phosphate. Reaction R01528 or R10221. No gene is listed for this step.
4. D-Ribulose 5-phosphate <=> D-Xylulose 5-phosphate. Reaction R01529 (rpe), as in step 4 of module M00007.
5. From the product of step 3: D-Ribulose 5-phosphate <=> D-Ribose 5-phosphate. Reaction R01056 (rpiA), as in step 5 of module M00007.
6. D-Ribose 5-phosphate + D-Xylulose 5-phosphate <=> Sedoheptulose 7-phosphate + D-Glyceraldehyde 3-phosphate. Reaction R01641 (tktB), as in step 3 of module M00007.
7. Sedoheptulose 7-phosphate + D-Glyceraldehyde 3-phosphate <=> D-Erythrose 4-phosphate + D-Fructose 6-phosphate. Reaction R08575 (tal), as in step 2 of module M00007.
8. D-Erythrose 4-phosphate + D-Xylulose 5-phosphate <=> D-Fructose 6-phosphate + D-Glyceraldehyde 3-phosphate. Reaction R01067 (tktB), as in step 1 of module M00007.
9. D-Fructose 6-phosphate <=> alpha-D-Glucose 6-phosphate. alpha-D-Glucose 6-phosphate <=> D-Fructose 6-phosphate (R13199, EC 5.3.1.9). Catalysed by glucose/mannose-6-phosphate isomerase: BARAN1_0069.
10. alpha-D-Glucose 6-phosphate <=> beta-D-Glucose 6-phosphate (R02739, EC 5.3.1.9). Catalysed by glucose/mannose-6-phosphate isomerase: BARAN1_0069.

## Further reactions
* Acetoacetyl-CoA <=> Acetyl-CoA. 2 Acetyl-CoA <=> CoA + Acetoacetyl-CoA (R00238, EC 2.3.1.9). Catalysed by acetyl-CoA C-acetyltransferase: acaB (BARAN1_1074).
* Isocitrate <=> Oxalosuccinate. Isocitrate + NADP+ <=> Oxalosuccinate + NADPH + H+ (R01899, EC 1.1.1.42). Catalysed by isocitrate dehydrogenase: icd.
* Oxalosuccinate <=> 2-Oxoglutarate. Oxalosuccinate <=> 2-Oxoglutarate + CO2 (R00268, EC 1.1.1.42). Catalysed by isocitrate dehydrogenase: icd.
* 2-Oxoglutarate <=> L-Glutamate. L-Glutamate + NADP+ + H2O <=> 2-Oxoglutarate + Ammonia + NADPH + H+ (R00248, EC 1.4.1.13, 1.4.1.3). Catalysed by glutamate dehydrogenase (NAD(P)+): gdhA (BARAN1_0589); glutamate synthase (NADPH) small chain: gltA (BARAN1_0993).
* 5-Aminopentanoate <=> 5-Oxopentanoate. 5-Aminopentanoate + 2-Oxoglutarate <=> 5-Oxopentanoate + L-Glutamate (R02274, EC 2.6.1.48). Catalysed by 4-aminobutyrate aminotransferase / (S)-3-amino-2-methylpropionate transaminase / 5-aminovalerate transaminase: gabT (BARAN1_0858).
* Glycine <=> L-Serine. 5,10-Methylenetetrahydrofolate + Glycine + H2O <=> Tetrahydrofolate + L-Serine (R00945, EC 2.1.2.1). Catalysed by glycine hydroxymethyltransferase: glyA_gcvT (BARAN1_0410).
* 2-Phospho-D-glycerate <=> Phosphoenolpyruvate. 2-Phospho-D-glycerate <=> Phosphoenolpyruvate + H2O (R00658, EC 4.2.1.11). Catalysed by enolase 1/2/3: eno (BARAN1_0774).
* Coenzyme M 7-mercaptoheptanoylthreonine-phosphate heterodisulfide <=> Coenzyme B + Coenzyme M. Coenzyme B + Coenzyme M + 2 Oxidized ferredoxin <=> Coenzyme M 7-mercaptoheptanoylthreonine-phosphate heterodisulfide + 2 Reduced ferredoxin + 2 H+ (R11931, EC 1.8.7.3). Catalysed by heterodisulfide reductase subunit A2: hdrA (BARAN1_0338); heterodisulfide reductase subunit B2: BARAN1_0332; heterodisulfide reductase subunit C2: hdrC (BARAN1_0333).
* Coenzyme M 7-mercaptoheptanoylthreonine-phosphate heterodisulfide <=> Coenzyme B + Coenzyme M. Coenzyme B + Coenzyme M + 2 Coenzyme F420 + 2 Reduced ferredoxin + 2 H+ <=> Coenzyme M 7-mercaptoheptanoylthreonine-phosphate heterodisulfide + 2 Reduced coenzyme F420 + 2 Oxidized ferredoxin (R11928, EC 1.8.98.4). Catalysed by heterodisulfide reductase subunit A2: hdrA; heterodisulfide reductase subunit B2: BARAN1_0332; heterodisulfide reductase subunit C2: hdrC.
* Coenzyme M 7-mercaptoheptanoylthreonine-phosphate heterodisulfide <=> Coenzyme B + Coenzyme M. Coenzyme B + Coenzyme M + 2 Reduced ferredoxin + 2 H+ <=> Coenzyme M 7-mercaptoheptanoylthreonine-phosphate heterodisulfide + 2 Oxidized ferredoxin + 2 Hydrogen (R11943, EC 1.8.98.5). Catalysed by heterodisulfide reductase subunit A2: hdrA; heterodisulfide reductase subunit B2: BARAN1_0332; heterodisulfide reductase subunit C2: hdrC; F420-non-reducing hydrogenase large subunit: mvhA (BARAN1_0335); F420-non-reducing hydrogenase iron-sulfur subunit: mvhD (BARAN1_0337); F420-non-reducing hydrogenase small subunit: mvhG (BARAN1_0336).
* Coenzyme M 7-mercaptoheptanoylthreonine-phosphate heterodisulfide <=> Coenzyme B + Coenzyme M. Coenzyme B + Coenzyme M + 2 Reduced ferredoxin + 2 CO2 + 2 H+ <=> Coenzyme M 7-mercaptoheptanoylthreonine-phosphate heterodisulfide + 2 Oxidized ferredoxin + 2 Formate (R11944, EC 1.8.98.6). Catalysed by heterodisulfide reductase subunit A2: hdrA; heterodisulfide reductase subunit B2: BARAN1_0332; heterodisulfide reductase subunit C2: hdrC; F420-non-reducing hydrogenase iron-sulfur subunit: mvhD.
* Acetate <=> Acetyl-CoA. ATP + Acetate + CoA <=> AMP + Diphosphate + Acetyl-CoA (R00235, EC 6.2.1.1). Catalysed by acetyl-CoA synthetase: BARAN1_0160, acsA (BARAN1_0797).
* Formate + Tetrahydrofolate <=> 10-Formyltetrahydrofolate. Tetrahydrofolate + Formate + ATP <=> ADP + Orthophosphate + 10-Formyltetrahydrofolate (R00943, EC 6.3.4.3). Catalysed by methylenetetrahydrofolate dehydrogenase (NADP+) / methenyltetrahydrofolate cyclohydrolase / formyltetrahydrofolate synthetase: fhs (BARAN1_0794).
* 10-Formyltetrahydrofolate <=> 5,10-Methenyltetrahydrofolate. 5,10-Methenyltetrahydrofolate + H2O <=> 10-Formyltetrahydrofolate + H+ (R01655, EC 3.5.4.9). Catalysed by methylenetetrahydrofolate dehydrogenase (NADP+) / methenyltetrahydrofolate cyclohydrolase / formyltetrahydrofolate synthetase: fhs; methylenetetrahydrofolate dehydrogenase (NADP+) / methenyltetrahydrofolate cyclohydrolase: folD (BARAN1_0795).
* 5,10-Methenyltetrahydrofolate <=> 5,10-Methylenetetrahydrofolate. 5,10-Methylenetetrahydrofolate + NADP+ <=> 5,10-Methenyltetrahydrofolate + NADPH (R01220, EC 1.5.1.5). Catalysed by methylenetetrahydrofolate dehydrogenase (NADP+) / methenyltetrahydrofolate cyclohydrolase / formyltetrahydrofolate synthetase: fhs; methylenetetrahydrofolate dehydrogenase (NADP+) / methenyltetrahydrofolate cyclohydrolase: folD.
* (2R)-3-Sulfolactate <=> 3-Sulfopyruvate. (2R)-3-Sulfolactate + NAD+ <=> 3-Sulfopyruvate + NADH + H+ (R07136, EC 1.1.1.337). Catalysed by L-2-hydroxycarboxylate dehydrogenase (NAD+): mdh (BARAN1_1319).
* D-Glyceraldehyde <=> D-Glycerate. D-Glyceraldehyde + H2O + Oxidized ferredoxin <=> D-Glycerate + H+ + Reduced ferredoxin (R08571, EC 1.2.7.5). Catalysed by aldehyde:ferredoxin oxidoreductase: aor (BARAN1_0198), aor (BARAN1_0345).
* D-Fructose 6-phosphate <=> D-Fructose 1,6-bisphosphate. ATP + D-Fructose 6-phosphate <=> ADP + D-Fructose 1,6-bisphosphate (R00756, EC 2.7.1.11). Catalysed by 6-phosphofructokinase 1: pfkA (BARAN1_0585); ATP-dependent phosphofructokinase / diphosphate-dependent phosphofructokinase: pfp (BARAN1_0979).
* Oxaloacetate <=> Phosphoenolpyruvate. ATP + Oxaloacetate <=> ADP + Phosphoenolpyruvate + CO2 (R00341, EC 4.1.1.49). Catalysed by phosphoenolpyruvate carboxykinase (ATP): pckA (BARAN1_0003).
* 2-Methylcitrate <=> (Z)-But-2-ene-1,2,3-tricarboxylate. 2-Methylcitrate <=> (Z)-But-2-ene-1,2,3-tricarboxylate + H2O (R04424, EC 4.2.1.79). Catalysed by 2-methylcitrate dehydratase: BARAN1_0871.
* (Z)-But-2-ene-1,2,3-tricarboxylate <=> (2S,3R)-3-Hydroxybutane-1,2,3-tricarboxylate. (2S,3R)-3-Hydroxybutane-1,2,3-tricarboxylate <=> (Z)-But-2-ene-1,2,3-tricarboxylate + H2O (R04425, EC 4.2.1.99). Catalysed by aconitate hydratase A / 2-methylisocitrate dehydratase: aco.
* Acetate <=> Acetyl-CoA. ATP + Acetate + CoA <=> ADP + Acetyl-CoA + Orthophosphate (R00229, EC 6.2.1.13). Catalysed by acetate---CoA ligase (ADP-forming): acdA (BARAN1_1157).
* Pyruvate <=> Phosphoenolpyruvate. ATP + Pyruvate <=> ADP + Phosphoenolpyruvate (R00200, EC 2.7.1.40). Catalysed by pyruvate kinase: ttuE (BARAN1_0106).
* Pyruvate <=> Acetyl-CoA. Pyruvate + CoA + NAD+ <=> Acetyl-CoA + CO2 + NADH + H+ (R00209, EC 1.2.1.104). Catalysed by dihydrolipoyl dehydrogenase: lpd (BARAN1_0087).
* L-Glutamate <=> L-Glutamine. 2 L-Glutamate + NADP+ <=> L-Glutamine + 2-Oxoglutarate + NADPH + H+ (R00114, EC 1.4.1.13). Catalysed by glutamate synthase (NADPH) small chain: gltA.
* L-Glutamate <=> 2-Oxoglutarate. L-Glutamate + NAD+ + H2O <=> 2-Oxoglutarate + Ammonia + NADH + H+ (R00243, EC 1.4.1.3). Catalysed by glutamate dehydrogenase (NAD(P)+): gdhA.
* 2-Oxoglutarate <=> Succinyl-CoA. 2-Oxoglutarate + CoA + NAD+ <=> Succinyl-CoA + CO2 + NADH + H+ (R08549, EC 1.2.1.105). Catalysed by dihydrolipoyl dehydrogenase: lpd.
* 4-Aminobutanoate <=> Succinate semialdehyde. 4-Aminobutanoate + 2-Oxoglutarate <=> Succinate semialdehyde + L-Glutamate (R01648, EC 2.6.1.19). Catalysed by 4-aminobutyrate aminotransferase / (S)-3-amino-2-methylpropionate transaminase / 5-aminovalerate transaminase: gabT.
* L-Glutamate <=> L-Glutamyl-tRNA(Glu). tRNA(Glu) + L-Glutamate + ATP <=> L-Glutamyl-tRNA(Glu) + Diphosphate + AMP (R05578, EC 6.1.1.17). Catalysed by glutamyl-tRNA synthetase: gltX (BARAN1_0894).
* Isocitrate <=> 2-Oxoglutarate. Isocitrate + NAD+ <=> 2-Oxoglutarate + CO2 + NADH + H+ (R00709, EC 1.1.1.41). Catalysed by isocitrate dehydrogenase (NAD+): IDH (BARAN1_0872).
* 3-Phospho-D-glycerate <=> 3-Phosphonooxypyruvate. 3-Phospho-D-glycerate + NAD+ <=> 3-Phosphonooxypyruvate + NADH + H+ (R01513, EC 1.1.1.95). Catalysed by D-3-phosphoglycerate dehydrogenase / 2-oxoglutarate reductase: serA (BARAN1_0729).
* D-Fructose 6-phosphate <=> D-Fructose 1,6-bisphosphate. Diphosphate + D-Fructose 6-phosphate <=> Orthophosphate + D-Fructose 1,6-bisphosphate (R00764, EC 2.7.1.90). Catalysed by ATP-dependent phosphofructokinase / diphosphate-dependent phosphofructokinase: pfp.
* D-Ribose 5-phosphate <=> 5-Phospho-alpha-D-ribose 1-diphosphate. ATP + D-Ribose 5-phosphate <=> AMP + 5-Phospho-alpha-D-ribose 1-diphosphate (R01049, EC 2.7.6.1). Catalysed by ribose-phosphate pyrophosphokinase: prsA (BARAN1_0244).
* L-Serine <=> O-Acetyl-L-serine. L-Serine + Acetyl-CoA <=> O-Acetyl-L-serine + CoA (R00586, EC 2.3.1.30). Catalysed by serine O-acetyltransferase: cysE (BARAN1_0081).
* Hydrogen sulfide + O-Acetyl-L-serine <=> Acetate + L-Cysteine. O-Acetyl-L-serine + Hydrogen sulfide <=> L-Cysteine + Acetate (R00897, EC 2.5.1.47). Catalysed by cysteine synthase: cysK (BARAN1_0082), BARAN1_1245.
* L-Serine <=> 5,10-Methylenetetrahydromethanopterin. L-Serine + 5,6,7,8-Tetrahydromethanopterin <=> 5,10-Methylenetetrahydromethanopterin + Glycine + H2O (R09099, EC 2.1.2.1). Catalysed by glycine hydroxymethyltransferase: glyA_gcvT.
* 2-Phospho-D-glycerate <=> 3-Phospho-D-glycerate (R01518, EC 5.4.2.12). Catalysed by 2,3-bisphosphoglycerate-independent phosphoglycerate mutase: apgM (BARAN1_0502).
* alpha-D-Glucose 6-phosphate <=> beta-D-Fructose 6-phosphate (R02740, EC 5.3.1.9). Catalysed by glucose/mannose-6-phosphate isomerase: BARAN1_0069.
* Ammonia <=> L-Glutamine. ATP + L-Glutamate + Ammonia <=> ADP + Orthophosphate + L-Glutamine (R00253, EC 6.3.1.2). Catalysed by glutamine synthetase: glnA (BARAN1_0364).
* Carbamoyl phosphate <=> Ammonia + CO2. ATP + Ammonia + HCO3- <=> ADP + Carbamoyl phosphate + H2O (R00150, EC 2.7.2.2). Catalysed by carbamate kinase: cpkA (BARAN1_1243).
* O-Phospho-L-serine <=> L-Serine. O-Phospho-L-serine + H2O <=> L-Serine + Orthophosphate (R00582, EC 3.1.3.3). Catalysed by phosphoserine phosphatase: BARAN1_0352.
* D-Fructose 1-phosphate <=> Glycerone phosphate. D-Fructose 1-phosphate <=> Glycerone phosphate + D-Glyceraldehyde (R02568, EC 4.1.2.13). Catalysed by fructose 1,6-bisphosphate aldolase/phosphatase: fbp; fructose-bisphosphate aldolase, class II: fba.
* D-Glucose 1-phosphate <=> alpha-D-Glucose. D-Glucose 1-phosphate + H2O <=> alpha-D-Glucose + Orthophosphate (R00947, EC 3.1.3.10). Catalysed by glucose-1-phosphatase: BARAN1_0828.
* beta-D-Glucose <=> beta-D-Glucose 6-phosphate. ATP + beta-D-Glucose <=> ADP + beta-D-Glucose 6-phosphate (R01600, EC 2.7.1.2). Catalysed by glucokinase: glcK (BARAN1_0636).
* alpha-D-Glucose <=> alpha-D-Glucose 6-phosphate. ATP + alpha-D-Glucose <=> ADP + alpha-D-Glucose 6-phosphate (R01786, EC 2.7.1.2). Catalysed by glucokinase: glcK.
* O-Phospho-L-homoserine <=> L-Threonine. O-Phospho-L-homoserine + H2O <=> L-Threonine + Orthophosphate (R01466, EC 4.2.3.1). Catalysed by threonine synthase: BARAN1_0580, BARAN1_0918.
* L-Threonine <=> Glycine. L-Threonine <=> Glycine + Acetaldehyde (R00751, EC 4.1.2.48). Catalysed by threonine aldolase: ltaA (BARAN1_0570).
* 2,4-Diamino-6-nitrotoluene <=> 2,4-Diamino-6-hydroxylaminotoluene (R08034, EC 1.2.7.1). Catalysed by pyruvate ferredoxin oxidoreductase alpha subunit: porA; pyruvate ferredoxin oxidoreductase beta subunit: porB; pyruvate ferredoxin oxidoreductase delta subunit: porD.

## Modules complete in this genome
* Pentose phosphate pathway, non-oxidative phase, fructose-6P => ribose-5P (M00007)
